A KEGG organism pathway
Organism: Cellulomonas sp. ATA003 (Prokaryotes > Bacteria > Actinomycetota > Cellulomonas)
Genes are placed on KEGG's reference pathway by orthology. The organism may not use every step.
Only part of this genome's gene assignments is listed here.

Reactions
- D-Glyceraldehyde 3-phosphate + Pyruvate <=> 1-Deoxy-D-xylulose 5-phosphate. Pyruvate + D-Glyceraldehyde 3-phosphate <=> 1-Deoxy-D-xylulose 5-phosphate + CO2 (R05636, EC 2.2.1.7). Catalysed by 1-deoxy-D-xylulose-5-phosphate synthase: dxs (REH70_11195).
- 2-Phospho-4-(cytidine 5'-diphospho)-2-C-methyl-D-erythritol => 2-C-Methyl-D-erythritol 2,4-cyclodiphosphate. 2-Phospho-4-(cytidine 5'-diphospho)-2-C-methyl-D-erythritol <=> 2-C-Methyl-D-erythritol 2,4-cyclodiphosphate + CMP (R05637, EC 4.6.1.12). Catalysed by 2-C-methyl-D-erythritol 2,4-cyclodiphosphate synthase: ispF (REH70_16915).

Name of this pathway: Terpenoid backbone biosynthesis - Cellulomonas sp. ATA003
KEGG pathway cela00900
Class: Metabolism > Metabolism of terpenoids and polyketides
